Path2Models BMID000000140721: Carbon fixation pathways in prokaryotes
Organism: Shigella flexneri serotype 5b (strain 8401)
29 reactions and 71 genes.
The model assigns no subsystems; reactions are grouped by the KEGG pathway of their KEGG reaction, so a group may be only a fragment of its pathway. Arrows are two-way because the pipeline did not curate directions.

reaction | equation | compartment | EC | gene rule | PMID
Succinate:CoA ligase (ADP-forming) | ADP + phosphate + succinyl-CoA(5-) <=> CoA + succinate(2-) + ATP | intracellular | 6.2.1.4, 6.2.1.5 | SFV_0607 or SFV_0608 | -
Succinate:(acceptor) oxidoreductase | H(+) + succinate(2-) + FAD <=> H(+) + FADH2 + fumarate(2-) | intracellular | 1.3.5.1, 1.3.99.1 | SFV_0611 or SFV_0612 or SFV_0613 or SFV_0614 or SFV_4310 or SFV_4311 or SFV_4312 or SFV_4313 | -
(S)-malate hydro-lyase (fumarate-forming) | H2O + fumarate(2-) <=> (S)-malate | intracellular | 4.2.1.2 | SFV_1627 or SFV_1628 or SFV_4108 or MetaCyc_GHZM_1624_MONOMER | -
(S)-malate:NAD+ oxidoreductase | H(+) + NADH(2-) + oxaloacetate <=> NAD(+) + (S)-malate | intracellular | 1.1.1.299, 1.1.1.37, 1.1.1.38 | SFV_3263 or MetaCyc_GHZM_3259_MONOMER | -
succinyl-CoA:malate CoA-transferase | succinyl-CoA(5-) + (S)-malate <=> (S)-malyl-CoA + succinate(2-) | intracellular | 2.8.3.- | SFV_0607 or SFV_0608 | -
(3S)-3-carboxy-3-hydroxypropanoyl-CoA glyoxylate-lyase (acetyl-CoA-forming) | acetyl-CoA(4-) + glyoxylate <=> (S)-malyl-CoA | intracellular | 4.1.3.24 | - | -
(S)-3-Hydroxybutanoyl-CoA:NAD+ oxidoreductase | H(+) + NADH(2-) + acetoacetyl-CoA(4-) <=> (S)-3-hydroxybutanoyl-CoA(4-) + NAD(+) | intracellular | 1.1.1.157, 1.1.1.211, 1.1.1.35 | SFV_2409 or SFV_3654 | -
(S)-3-Hydroxybutanoyl-CoA hydro-lyase | H2O + crotonoyl-CoA(4-) <=> (S)-3-hydroxybutanoyl-CoA(4-) | intracellular | 4.2.1.-, 4.2.1.116, 4.2.1.17, 4.2.1.55 | SFV_2409 or SFV_3654 | -
5-methyltetrahydrofolate:NAD+ oxidoreductase | H(+) + NADH(2-) + (6R)-5,10-methylenetetrahydrofolate <=> 5-methyltetrahydrofolate(2-) + NAD(+) | intracellular | 1.5.1.20 | SFV_4011 or MetaCyc_GHZM_4007_MONOMER | -
isocitrate hydro-lyase (cis-aconitate-forming) | H2O + cis-aconitate(3-) <=> isocitrate(3-) | intracellular | 4.2.1.3 | SFV_0109 or SFV_0754 or SFV_1289 | -
Isocitrate:NADP+ oxidoreductase (decarboxylating) | CO(2) + 2-oxoglutarate + NADPH <=> NADP(+) + isocitrate(3-) | intracellular | 1.1.1.42 | SFV_1171 | -
3-hydroxypropionate:NADP+ oxidoreductase | H(+) + 3-oxopropanoate + NADPH <=> NADP(+) + 3-hydroxypropanoate | intracellular | 1.1.1.-, 1.1.1.298 | SFV_1551 or SFV_1020 | -
5,10-methylenetetrahydrofolate:NADP+ oxidoreductase | (6R)-5,10-methylenetetrahydrofolate + NADP(+) <=> (6R)-5,10-methenyltetrahydrofolate + NADPH | intracellular | 1.5.1.5 | SFV_0487 or MetaCyc_GHZM_486_MONOMER | -
5,10-Methenyltetrahydrofolate 5-hydrolase (decyclizing) | H2O + (6R)-5,10-methenyltetrahydrofolate <=> H(+) + 10-formyltetrahydrofolate(2-) | intracellular | 3.5.4.9, 6.3.4.3 | SFV_0487 or MetaCyc_GHZM_486_MONOMER | -
Formate:tetrahydrofolate ligase (ADP-forming) | ATP + formate + (6S)-5,6,7,8-tetrahydrofolate <=> 10-formyltetrahydrofolate(2-) + ADP + phosphate | intracellular | 3.5.4.9, 6.3.4.3 | SFV_1851 or SFV_2545 or SFV_4078 or MetaCyc_GHZM_486_MONOMER | -
formate:NADP+ oxidoreductase | formate + NADP(+) <=> CO(2) + NADPH | intracellular | 1.2.1.2, 1.2.1.43 | SFV_1745 or SFV_1746 or SFV_1747 or SFV_3601 or SFV_3602 or SFV_3603 | -
phosphate:oxaloacetate carboxy-lyase (adding phosphate;phosphoenolpyruvate-forming) | H(+) + oxaloacetate + phosphate <=> CO(2) + H2O + phosphoenolpyruvate | intracellular | 4.1.1.31 | SFV_4025 or SFV_3408 | -
pyruvate:ferredoxin 2-oxidoreductase (CoA-acetylating) | H(+) + CO(2) + reduced ferredoxin + acetyl-CoA(4-) <=> CoA + oxidized ferredoxin + pyruvate | intracellular | 1.2.7.-, 1.2.7.1 | SFV_0105 or SFV_0106 or SFV_0107 or SFV_0806 or SFV_0903 or SFV_3155 or SFV_4020 or SFV_1811 | -
2-oxoglutarate:ferredoxin oxidoreductase (decarboxylating) | 2 H(+) + CO(2) + 2 reduced ferredoxin + succinyl-CoA(5-) <=> CoA + 2 oxidized ferredoxin + 2-oxoglutarate | intracellular | 1.2.7.3 | SFV_0107 or SFV_0609 or SFV_0610 | -
ATP:pyruvate,water phosphotransferase | H2O + pyruvate + ATP <=> 2 H(+) + AMP + phosphoenolpyruvate + phosphate | intracellular | 2.7.9.2 | SFV_1522 or SFV_1699 or SFV_1856 or MetaCyc_GHZM_1519_MONOMER | -
citrate hydro-lyase (cis-aconitate-forming) | H2O + cis-aconitate(3-) <=> citrate | intracellular | 4.2.1.3, 4.2.1.4 | SFV_0109 or SFV_0754 or SFV_1289 or MetaCyc_GHZM_108_MONOMER or MetaCyc_GHZM_1288_MONOMER | -
acetyl-CoA:oxaloacetate C-acetyltransferase [(pro-S)-carboxymethyl-forming, ADP-phosphorylating] | CoA + citrate + ATP <=> acetyl-CoA(4-) + oxaloacetate + ADP + phosphate | intracellular | 2.3.3.8, 4.1.3.6 | SFV_0615 or SFV_0568 or SFV_0569 or SFV_0570 | -
Acetate:CoA ligase (AMP-forming) | diphosphate(3-) + AMP + acetyl-CoA(4-) <=> CoA + acetate + ATP | intracellular | 6.2.1.1 | SFV_4142 or MetaCyc_GHZM_4138_MONOMER | -
ATP:acetate phosphotransferase | acetyl phosphate(2-) + ADP <=> acetate + ATP | intracellular | 2.7.2.1, 2.7.2.15 | SFV_2363 or MetaCyc_GHZM_2359_MONOMER | -
Acetyl-CoA:acetyl-CoA C-acetyltransferase | CoA + acetoacetyl-CoA(4-) <=> 2 acetyl-CoA(4-) | intracellular | 2.3.1.16, 2.3.1.9 | SFV_2922 | -
acetyl-CoA:phosphate acetyltransferase | CoA + acetyl phosphate(2-) <=> acetyl-CoA(4-) + phosphate | intracellular | 2.3.1.8 | SFV_2364 or MetaCyc_GHZM_2360_MONOMER | -
Acetyl-CoA:carbon-dioxide ligase (ADP-forming) | H(+) + malonyl-CoA(5-) + ADP + phosphate <=> acetyl-CoA(4-) + ATP + bicarbonate | intracellular | 6.4.1.2 | SFV_0168 or SFV_2385 or SFV_3280 or SFV_3281 | -
(R)-Methylmalonyl-CoA CoA-carbonylmutase | succinyl-CoA(5-) <=> (R)-methylmalonyl-CoA(5-) | intracellular | 5.4.99.2 | SFV_2963 | -
3-Hydroxypropionyl-CoA hydro-lyase | H2O + acryloyl-CoA(4-) <=> 3-hydroxypropanoyl-CoA(4-) | intracellular | 4.2.1.116, 4.2.1.17 | SFV_2409 or SFV_3654 | -

Genes: SFV_4142, MetaCyc_GHZM_4138_MONOMER, SFV_0607, SFV_0608, SFV_1627, SFV_1628, SFV_4108, MetaCyc_GHZM_1624_MONOMER, SFV_0109, SFV_0754, SFV_1289, MetaCyc_GHZM_108_MONOMER, MetaCyc_GHZM_1288_MONOMER, SFV_3263, MetaCyc_GHZM_3259_MONOMER, SFV_2409, SFV_3654, SFV_2922, SFV_1551, SFV_1020, SFV_2963, SFV_2364, MetaCyc_GHZM_2360_MONOMER, SFV_2363, MetaCyc_GHZM_2359_MONOMER, SFV_1171, SFV_4025, SFV_3408, SFV_1522, SFV_1699, SFV_1856, MetaCyc_GHZM_1519_MONOMER, SFV_0168, SFV_2385, SFV_3280, SFV_3281, SFV_0611, SFV_0612, SFV_0613, SFV_0614, SFV_4310, SFV_4311, SFV_4312, SFV_4313, SFV_4011, MetaCyc_GHZM_4007_MONOMER, SFV_0487, MetaCyc_GHZM_486_MONOMER, SFV_1851, SFV_2545, SFV_4078, SFV_0105, SFV_0106, SFV_0107, SFV_0806, SFV_0903, SFV_3155, SFV_4020, SFV_1811, SFV_0615, SFV_0568, SFV_0569, SFV_0570, SFV_0609, SFV_0610, SFV_1745, SFV_1746, SFV_1747, SFV_3601, SFV_3602, SFV_3603